One subsystem of Core39765.1 SEED model (ModelSEED/ProjectNotebooks), a genome-scale metabolic model of Hydrogenovibrio crunogenus: 4 reactions and 4 genes.

- L-Alanine + H+ + Pimeloyl-CoA -> CoA + CO2 + 8-Amino-7-oxononanoate in the cytosol. 6-Carboxyhexanoyl-CoA:L-alanine C-carboxyhexanoyltransferase (EC 2.3.1.47), encoded by peg.1259.
- S-Adenosyl-L-methionine + 8-Amino-7-oxononanoate <-> 7-8-Diaminononanoate + S-Adenosyl-4-methylthio-2-oxobutanoate in the cytosol. S-Adenosyl-L-methionine:8-amino-7-oxononanoate aminotransferase (EC 2.6.1.62), encoded by peg.1466.
- ATP + CO2 + 7-8-Diaminononanoate -> ADP + Phosphate + 3 H+ + Dethiobiotin in the cytosol. 7,8-Diaminononanoate:carbon-dioxide cyclo-ligase (EC 6.3.3.3), encoded by peg.2115.
- PPi + Biotinyl-5-AMP -> ATP + H+ + BIOT in the cytosol. Biotin:CoA ligase (AMP-forming) (EC 6.2.1.11), encoded by peg.690.

Genes: peg.2115, peg.1466, peg.1259, peg.690

Subsystem: Biotin biosynthesis